One subsystem of AGORA2 Acinetobacter haemolyticus NIPH 261, a genome-scale metabolic model of Acinetobacter haemolyticus NIPH 261, version 2.01: 5 reactions and 7 genes.

reaction | equation | compartment | EC | gene rule | PMID
4-oxalocrotonate tautomerase | 2-Hydroxymuconate ⇌ 4-Oxalocrotonate | cytosol | 5.3.2.6 | g.31235.CDS.1935 | -
protocatechuate 3,4-dioxygenase | Protocatechuate + O2 → 3-Carboxy-cis,cis-muconate + 2 H+ | cytosol | 1.13.11.3 | g.31235.CDS.1148 or g.31235.CDS.1052 | -
2-Carboxy-2,5-dihydro-5-oxofuran-2-acetate lyase (decyclizing) | 2-Carboxy-2,5-dihydro-5-oxofuran-2-acetate ⇌ 3-Carboxy-cis,cis-muconate + H+ | cytosol | 5.5.1.2 | g.31235.CDS.1658 | -
4-carboxymuconolactone decarboxylase | 2-Carboxy-2,5-dihydro-5-oxofuran-2-acetate + H+ → 5-Oxo-4,5-dihydrofuran-2-acetate + CO2 | cytosol | 4.1.1.44 | g.31235.CDS.3050 or g.31235.CDS.1203 | -
3-oxoadipate enol-lactone hydrolase | 5-Oxo-4,5-dihydrofuran-2-acetate + H2O → 3-Oxoadipate + H+ | cytosol | 3.1.1.24 | g.31235.CDS.1943 | -

Genes: g.31235.CDS.1935, g.31235.CDS.1148, g.31235.CDS.1052, g.31235.CDS.3050, g.31235.CDS.1203, g.31235.CDS.1943, g.31235.CDS.1658

Subsystem: Benzoate degradation